Cardiolipin Biosynthesis CL(11:0/14:0/20:0/a-25:0) (SMP0608904)

Organism: Rattus norvegicus
Category: Metabolite Pathway / Metabolic
Propagated by homology from SMP0184080

Description
Cardiolipin (CL) is an important component of the inner mitochondrial membrane where it constitutes about 20% of the total lipid composition. It is essential for the optimal function of numerous enzymes that are involved in mitochondrial energy metabolism (Wikipedia). Cardiolipin biosynthesis occurs mainly in the mitochondria, but there also exists an alternative synthesis route for CDP-diacylglycerol that takes place in the endoplasmic reticulum. This second route may supplement this pathway. All membrane-localized enzymes are coloured dark green in the image. First, dihydroxyacetone phosphate (or glycerone phosphate) from glycolysis is used by the cytosolic enzyme glycerol-3-phosphate dehydrogenase [NAD(+)] to synthesize sn-glycerol 3-phosphate. Second, the mitochondrial outer membrane enzyme glycerol-3-phosphate acyltransferase esterifies an acyl-group to the sn-1 position of sn-glycerol 3-phosphate to form 1-acyl-sn-glycerol 3-phosphate (lysophosphatidic acid or LPA). Third, the enzyme 1-acyl-sn-glycerol-3-phosphate acyltransferase converts LPA into phosphatidic acid (PA or 1,2-diacyl-sn-glycerol 3-phosphate) by esterifying an acyl-group to the sn-2 position of the glycerol backbone. PA is then transferred to the inner mitochondrial membrane to continue cardiolipin synthesis. Fourth, magnesium-dependent phosphatidate cytidylyltransferase catalyzes the conversion of PA into CDP-diacylglycerol. Fifth, CDP-diacylglycerol--glycerol-3-phosphate 3-phosphatidyltransferase synthesizes phosphatidylglycerophosphate (PGP). Sixth, phosphatidylglycerophosphatase and protein-tyrosine phosphatase dephosphorylates PGP to form phosphatidylglycerol (PG). Last, cardiolipin synthase catalyzes the synthesis of cardiolipin by transferring a phosphatidyl group from a second CDP-diacylglycerol to PG. It requires a divalent metal cation cofactor.

References
PMID 15057822, PMID 22673903, PMID 15489334, PMID 15632090